yeast_1 (YeastsModels): Starch and Sucrose Metabolism
Organism: Saccharomyces cerevisiae
5 reactions.

1. Exo-1,3-beta-glucan glucohydrase, EC 3.2.1.58
   1,3-beta-D-Glucan + H2O ⇌ D-Glucose  (extracellular)
   Evidence: PMID 8458852

2. Exo-1,3-beta-glucan glucohydrase, EC 3.2.1.6
   1,3-beta-D-Glucan + H2O ⇌ D-Glucose  (extracellular)
   Evidence: PMID 8458852

3. Exo-1,3-beta-glucan glucohydrase, EC 3.2.1.58
   1,3-beta-D-Glucan + H2O ⇌ D-Glucose  (extracellular)
   Evidence: PMID 8458852

4. Exo-1,3-beta-glucan glucohydrase, EC 3.2.1.58
   1,3-beta-D-Glucan + H2O ⇌ D-Glucose  (extracellular)
   Evidence: PMID 8458852

5. Exo-1,3-beta-glucan glucohydrase, EC 3.2.1.58
   1,3-beta-D-Glucan + H2O ⇌ D-Glucose  (extracellular)
   Evidence: PMID 8458852